Bisphenol degradation in Roseobacter denitrificans (strain ATCC 33942 / OCh 114)
Subsystem of Path2Models BMID000000141474, a genome-scale metabolic model of Roseobacter denitrificans (strain ATCC 33942 / OCh 114). It holds 8 reactions and 8 genes.
The model assigns no subsystems; reactions are grouped by the KEGG pathway of their KEGG reaction, so a group may be only a fragment of its pathway. Arrows are two-way because the pipeline did not curate directions.

1. R06889 (MNXR16970_i), EC 1.13.-.-
   4-hydroxybenzoate + 2,4'-dihydroxyacetophenone <-> 2,3-Bis(4-hydroxyphenyl)-1,2-propanediol  (intracellular)
   Genes: RD1_0475

2. R06888 (MNXR16969_i), EC 1.14.-.-
   H2O + 2,3-Bis(4-hydroxyphenyl)-1,2-propanediol + NAD(+) <-> H(+) + NADH(2-) + 2,2-bis(4-hydroxyphenyl)-1-propanol + dioxygen  (intracellular)
   Genes: RD1_3506

3. R06884 (MNXR16965_i), EC 1.14.13.-
   H2O + 2,2-bis(4-hydroxyphenyl)-1-propanol + NAD(+) <-> H(+) + NADH(2-) + bisphenol A + dioxygen  (intracellular)
   Genes: RD1_0005 or RD1_2312 or RD1_2331

4. R06883 (MNXR16964_i), EC 1.14.-.-
   H2O + 1,2-bis(4-hydroxyphenyl)propan-2-ol + NAD(+) <-> H(+) + NADH(2-) + bisphenol A + dioxygen  (intracellular)
   Genes: RD1_3506

5. R06891 (MNXR16972_i), EC 1.1.1.-
   H(+) + NADH(2-) + 4'-hydroxyacetophenone <-> 4-(1-hydroxyethyl)phenol + NAD(+)  (intracellular)
   Genes: RD1_0284 or RD1_2882 or RD1_3688

6. R06890 (MNXR16971_i), EC 1.14.13.-
   H2O + NADP(+) + 4-(1-hydroxyethyl)phenol <-> H(+) + dioxygen + NADPH + 4-ethylphenol  (intracellular)
   Genes: RD1_0005 or RD1_2312 or RD1_2331

7. R09102 (MNXR18597_i), EC 1.14.-.-
   Bis(4-hydroxyphenyl)methane <-> Bis(4-hydroxyphenyl)methanol  (intracellular)
   Genes: RD1_3506

8. R09104 (MNXR18599_i), EC 1.14.-.-
   4,4'-Dihydroxybenzophenone <-> 4-Hydroxyphenyl-4-hydroxybenzoate  (intracellular)
   Genes: RD1_3506

Genes: RD1_0475, RD1_0005, RD1_2312, RD1_2331, RD1_3506, RD1_0284, RD1_2882, RD1_3688